A KEGG organism pathway
Organism: Rhodoferax koreensis (Prokaryotes > Bacteria > Betaproteobacteria > Rhodoferax)
Genes are placed on KEGG's reference pathway by orthology. The organism may not use every step.

## Reaction sequence 1
1. Phthalate => cis-4,5-Dihydroxycyclohexa-1(6),2-diene-1,2-dicarboxylate. Phthalate + Oxygen + NADH + H+ <=> cis-4,5-Dihydroxycyclohexa-1(6),2-diene-1,2-dicarboxylate + NAD+ (R03630, EC 1.14.12.7). Catalysed by phthalate 4,5-dioxygenase: RD110_25740; phthalate 4,5-dioxygenase reductase component: RD110_25735.
2. cis-4,5-Dihydroxycyclohexa-1(6),2-diene-1,2-dicarboxylate => 4,5-Dihydroxyphthalate. cis-4,5-Dihydroxycyclohexa-1(6),2-diene-1,2-dicarboxylate + NAD+ <=> 4,5-Dihydroxyphthalate + NADH + H+ (R05275, EC 1.3.1.64). Catalysed by phthalate 4,5-cis-dihydrodiol dehydrogenase: RD110_25730.
3. 4,5-Dihydroxyphthalate => 3,4-Dihydroxybenzoate. 4,5-Dihydroxyphthalate <=> 3,4-Dihydroxybenzoate + CO2 (R01635, EC 4.1.1.55). Catalysed by 4,5-dihydroxyphthalate decarboxylase: RD110_17805, RD110_25750.

## Further reactions
2-Hydroxymuconate <=> gamma-Oxalocrotonate (R03966, EC 5.3.2.6). Catalysed by 4-oxalocrotonate tautomerase: RD110_03110, RD110_15410, RD110_25290.
2-Hydroxy-2,4-pentadienoate => 4-Hydroxy-2-oxopentanoate. 2-Hydroxy-2,4-pentadienoate + H2O <=> 4-Hydroxy-2-oxopentanoate (R02601, EC 4.2.1.80). Catalysed by 2-keto-4-pentenoate hydratase: RD110_03310, RD110_19830.
2-Hydroxy-5-methyl-cis,cis-muconate <=> 2-Oxo-5-methyl-cis-muconate (R05389, EC 5.3.2.6). Catalysed by 4-oxalocrotonate tautomerase: RD110_03110, RD110_15410, RD110_25290.
trans-Cinnamate => cis-3-(3-Carboxyethenyl)-3,5-cyclohexadiene-1,2-diol. trans-Cinnamate + Oxygen + NADH + H+ <=> cis-3-(3-Carboxyethenyl)-3,5-cyclohexadiene-1,2-diol + NAD+ (R06783, EC 1.14.12.19). Catalysed by 3-phenylpropionate/trans-cinnamate dioxygenase ferredoxin reductase component: RD110_24895.
trans-3-Hydroxycinnamate => trans-2,3-Dihydroxycinnamate. trans-3-Hydroxycinnamate + Oxygen + NADH + H+ <=> trans-2,3-Dihydroxycinnamate + H2O + NAD+ (R06787, EC 1.14.13.127). Catalysed by 3-(3-hydroxy-phenyl)propionate hydroxylase: RD110_22340, RD110_22775.
p-Tolualdehyde => Toluate. p-Tolualdehyde + NADP+ + H2O <=> Toluate + NADPH + H+ (R05289, EC 1.2.1.28). Catalysed by benzaldehyde dehydrogenase (NAD): RD110_17455, RD110_22315.
2-Methylbenzaldehyde => o-Toluate. 2-Methylbenzaldehyde + NADP+ + H2O <=> o-Toluate + NADPH + H+ (R05663, EC 1.2.1.28). Catalysed by benzaldehyde dehydrogenase (NAD): RD110_17455, RD110_22315.
3-Methylbenzaldehyde => m-Methylbenzoate. 3-Methylbenzaldehyde + NADP+ + H2O <=> m-Methylbenzoate + NADPH + H+ (R05664, EC 1.2.1.28). Catalysed by benzaldehyde dehydrogenase (NAD): RD110_17455, RD110_22315.
2-Hydroxy-5-carboxymethylmuconate semialdehyde => 5-Carboxymethyl-2-hydroxymuconate. 2-Hydroxy-5-carboxymethylmuconate semialdehyde + NAD+ + H2O <=> 5-Carboxymethyl-2-hydroxymuconate + NADH + H+ (R04418, EC 1.1.1.312). Catalysed by 2-hydroxy-4-carboxymuconate semialdehyde hemiacetal dehydrogenase: RD110_16975.
5-Carboxymethyl-2-hydroxymuconate <=> 5-Carboxy-2-oxohept-3-enedioate (R04379, EC 5.3.3.10). Catalysed by 5-carboxymethyl-2-hydroxymuconate isomerase: RD110_23630.
2-Oxo-2,3-dihydrofuran-5-acetate => 3-Oxoadipate. 2-Oxo-2,3-dihydrofuran-5-acetate + H2O <=> 3-Oxoadipate (R02991, EC 3.1.1.24). Catalysed by 3-oxoadipate enol-lactonase: RD110_00615.
Benzaldehyde => Benzoate. Benzaldehyde + NAD+ + H2O <=> Benzoate + NADH + H+ (R01419, EC 1.2.1.28). Catalysed by benzaldehyde dehydrogenase (NAD): RD110_17455, RD110_22315.
3-Carboxy-cis,cis-muconate => 2-Carboxy-2,5-dihydro-5-oxofuran-2-acetate. 2-Carboxy-2,5-dihydro-5-oxofuran-2-acetate <=> 3-Carboxy-cis,cis-muconate (R03307, EC 5.5.1.2). Catalysed by 3-carboxy-cis,cis-muconate cycloisomerase: RD110_22730, RD110_23560.
2-Carboxy-2,5-dihydro-5-oxofuran-2-acetate => 2-Oxo-2,3-dihydrofuran-5-acetate. 2-Carboxy-2,5-dihydro-5-oxofuran-2-acetate <=> 2-Oxo-2,3-dihydrofuran-5-acetate + CO2 (R03470, EC 4.1.1.44). Catalysed by 4-carboxymuconolactone decarboxylase: RD110_00105, RD110_21840, RD110_24780.
4-Hydroxybenzoate => 3,4-Dihydroxybenzoate. 4-Hydroxybenzoate + Oxygen + NADPH + H+ <=> 3,4-Dihydroxybenzoate + NADP+ + H2O (R01298, EC 1.14.13.2). Catalysed by p-hydroxybenzoate 3-monooxygenase: RD110_15065.
3-Hydroxybenzoate => 3,4-Dihydroxybenzoate. 3-Hydroxybenzoate + Oxygen + NADPH + H+ <=> 3,4-Dihydroxybenzoate + NADP+ + H2O (R01628, EC 1.14.13.23). Catalysed by 3-hydroxybenzoate 4-monooxygenase: RD110_25690.
3-Hydroxybenzaldehyde => 3-Hydroxybenzoate. 3-Hydroxybenzaldehyde + NAD+ + H2O <=> 3-Hydroxybenzoate + NADH + H+ (R07667, EC 1.2.1.28). Catalysed by benzaldehyde dehydrogenase (NAD): RD110_17455, RD110_22315.
2-Hydroxy-5-carboxymethylmuconate semialdehyde => 5-Carboxymethyl-2-hydroxymuconate. 2-Hydroxy-5-carboxymethylmuconate semialdehyde + NADP+ + H2O <=> 5-Carboxymethyl-2-hydroxymuconate + NADPH + H+ (R04419, EC 1.1.1.312). Catalysed by 2-hydroxy-4-carboxymuconate semialdehyde hemiacetal dehydrogenase: RD110_16975.
epsilon-Caprolactone => 6-Hydroxyhexanoic acid. epsilon-Caprolactone + H2O <=> 6-Hydroxyhexanoic acid (R03751, EC 3.1.1.17). Catalysed by gluconolactonase: RD110_01595, RD110_07710, RD110_13800, RD110_22610.
2-Chloromaleylacetate => 2-Maleylacetate. 2-Chloromaleylacetate + NADH <=> 2-Maleylacetate + NAD+ + Cl- (R05355, EC 1.3.1.32). Catalysed by maleylacetate reductase: RD110_04420.
3-(3-Hydroxyphenyl)propanoic acid => 3-(2,3-Dihydroxyphenyl)propanoate. 3-(3-Hydroxyphenyl)propanoic acid + Oxygen + NADH + H+ <=> 3-(2,3-Dihydroxyphenyl)propanoate + H2O + NAD+ (R06786, EC 1.14.13.127). Catalysed by 3-(3-hydroxy-phenyl)propionate hydroxylase: RD110_22340, RD110_22775.
Phenylpropanoate => cis-3-(Carboxy-ethyl)-3,5-cyclo-hexadiene-1,2-diol. Phenylpropanoate + Oxygen + NADH + H+ <=> cis-3-(Carboxy-ethyl)-3,5-cyclo-hexadiene-1,2-diol + NAD+ (R06782, EC 1.14.12.19). Catalysed by 3-phenylpropionate/trans-cinnamate dioxygenase ferredoxin reductase component: RD110_24895.
1-Hydroxymethylnaphthalene => 1-Naphthaldehyde. 1-Hydroxymethylnaphthalene + NAD+ <=> 1-Naphthaldehyde + NADH + H+ (R06917, EC 1.1.1.1). Catalysed by S-(hydroxymethyl)glutathione dehydrogenase / alcohol dehydrogenase: RD110_16350; alcohol dehydrogenase, propanol-preferring: RD110_08670, RD110_14940.
(2-Naphthyl)methanol => 2-Naphthaldehyde. (2-Naphthyl)methanol + NAD+ <=> 2-Naphthaldehyde + NADH + H+ (R06927, EC 1.1.1.1). Catalysed by S-(hydroxymethyl)glutathione dehydrogenase / alcohol dehydrogenase: RD110_16350; alcohol dehydrogenase, propanol-preferring: RD110_08670, RD110_14940.
2-Bromomaleylacetate => 2-Maleylacetate. 2-Bromomaleylacetate + NADH + H+ <=> 2-Maleylacetate + NAD+ + Bromide (R07781, EC 1.3.1.32). Catalysed by maleylacetate reductase: RD110_04420.

This pathway is Degradation of aromatic compounds - Rhodoferax koreensis.
KEGG pathway rhy01220
Class: Pathway map

## Modules complete in this genome
Phthalate degradation, phthalate => protocatechuate (M00623)
